One subsystem of Leaf129 (apachecolab/GEM-Generation-Pipeline), a genome-scale metabolic model of an organism or community that the file does not name: 8 reactions and 7 genes.

1. Galactose-6-phosphate isomerase
   D-Galactose 6-phosphate <=> D-Tagatose 6-phosphate  (cytosol)

2. Galactitol-1-phosphate dehydrogenase, EC 1.1.1.251
   Galactitol 1-phosphate + NAD+ <=> H+ + NADH + D-Tagatose 6-phosphate  (cytosol)

3. Galactonate dehydratase, EC 4.2.1.140, 4.2.1.6
   D-Galactonate => 2-Dehydro-3-deoxy-D-galactonate + H_2O  (cytosol)
   Genes: WP_049859437.1

4. 2-dehydro-3-deoxygalactonokinase, EC 2.7.1.178, 2.7.1.58
   2-Dehydro-3-deoxy-D-galactonate + ATP => 2-Dehydro-3-deoxy-D-galactonate 6-phosphate + ADP + H+  (cytosol)
   Genes: WP_056842847.1

5. 2-dehydro-3-deoxy-6-phosphogalactonate aldolase, EC 4.1.2.21, 4.1.2.55
   2-Dehydro-3-deoxy-D-galactonate 6-phosphate <=> Glyceraldehyde 3-phosphate + Pyruvate  (cytosol)
   Genes: WP_049859436.1

6. Tagatose-bisphosphate aldolase, EC 4.1.2.40
   tagdp D c <=> Dihydroxyacetone phosphate + Glyceraldehyde 3-phosphate  (cytosol)

7. UTP-glucose-1-phosphate uridylyltransferase (irreversible), EC 2.7.7.64, 2.7.7.9
   D-Glucose 1-phosphate + H+ + UTP => Diphosphate + UDPglucose  (cytosol)
   Genes: WP_049859454.1

8. UDPglucose 4-epimerase, EC 5.1.3.2
   UDPglucose <=> UDPgalactose  (cytosol)
   Genes: WP_056842855.1 or WP_056843169.1 or WP_056843991.1

Genes: WP_056842847.1, WP_049859436.1, WP_049859437.1, WP_049859454.1, WP_056842855.1, WP_056843169.1, WP_056843991.1

Subsystem: Galactose metabolism